One subsystem of Path2Models BMID000000141056, a genome-scale metabolic model of Xylella fastidiosa (strain Temecula1 / ATCC 700964): 4 reactions and 2 genes.
The model assigns no subsystems; reactions are grouped by the KEGG pathway of their KEGG reaction, so a group may be only a fragment of its pathway. Arrows are two-way because the pipeline did not curate directions.

reaction | equation | compartment | EC | gene rule | PMID
R07893 | H2O + OPC6-trans-2-enoyl-CoA ⇌ OPC6-3-hydroxyacyl-CoA | intracellular | 4.2.1.17, 4.2.1.74 | MetaCyc_GIX4_407_MONOMER | -
R07889 | H2O + OPC8-trans-2-enoyl-CoA ⇌ OPC8-3-hydroxyacyl-CoA | intracellular | 4.2.1.17, 4.2.1.74 | MetaCyc_GIX4_407_MONOMER | -
R07897 | H2O + OPC4-trans-2-enoyl-CoA ⇌ OPC4-3-hydroxyacyl-CoA | intracellular | 4.2.1.17, 4.2.1.74 | MetaCyc_GIX4_407_MONOMER | -
R07902 | H2O + jasmonoyl-CoA ⇌ H(+) + CoA + (+)-7-iso-jasmonate | intracellular | 3.1.2.20, 3.2.1.- | MetaCyc_GIX4_311_MONOMER | -

Genes: MetaCyc_GIX4_407_MONOMER, MetaCyc_GIX4_311_MONOMER

Subsystem: alpha-Linolenic acid metabolism